# Dioxin degradation - Caulobacter sp. NIBR1757
KEGG pathway caub00621
Organism: Caulobacter sp. NIBR1757 (Prokaryotes > Bacteria > Alphaproteobacteria > Caulobacter)
Genes are placed on KEGG's reference pathway by orthology. The organism may not use every step.
Only part of this genome's gene assignments is listed here.
Class: Metabolism > Xenobiotics biodegradation and metabolism

[Reactions]
* 2-Hydroxy-2,4-pentadienoate => 4-Hydroxy-2-oxopentanoate. 2-Hydroxy-2,4-pentadienoate + H2O <=> 4-Hydroxy-2-oxopentanoate (R02601, EC 4.2.1.80). Catalysed by 2-keto-4-pentenoate hydratase: mhpD (AMEJIAPC_01992).
